MAGs_co_5657 (ParkinsonLab/ChickenGIT_modeling): lipid IVA biosynthesis (2,3-diamino-2,3-dideoxy-D-glucopyranose-containing)
Organism: an organism or community that the file does not name
5 reactions and 4 genes.

reaction | equation | compartment | EC | gene rule | PMID
rxn03146_c0: UDP-3-O-[(3R)-3-hydroxymyristoyl]-N-acetylglucosamine amidohydrolase | H2O + UDP-3-O-(beta-hydroxymyristoyl)-N-acetylglucosamine <=> Acetate + UDP-3-O-(beta-hydroxymyristoyl)-D-glucosamine | cytosol | 3.5.1.108 | MAGs_co_5657_fna1_70207_69356 | -
rxn06723_c0: (3R)-3-hydroxymyristoyl-[acyl-carrier protein]:UDP-3-O-[(3R)-3-hydroxymyristoyl]-alpha-D-glucosamine N-acetyltransferase | UDP-3-O-(beta-hydroxymyristoyl)-D-glucosamine + HMA => H+ + UDP-2,3-bis(3-hydroxytetradecanoyl)glucosamine + ACP | cytosol | 2.3.1.191 | MAGs_co_5657_fna1_32351_33337 | -
rxn03130_c0: UDP-2,3-bis[(3R)-3-hydroxymyristoyl]-alpha-D-glucosamine 2,3-bis[(3R)-3-hydroxymyristoyl]-beta-D-glucosaminyl 1-phosphate phosphohydrolase | H2O + UDP-2,3-bis(3-hydroxytetradecanoyl)glucosamine => 2 H+ + UMP + Lipid X | cytosol | 3.6.1.54 | - | -
rxn03159_c0: UDP-2,3-bis(3-hydroxytetradecanoyl)glucosamine:2,3-bis-(3-hydroxytetradecanoyl)-alpha-D-glucosaminyl-1-phosphate 2,3-bis(3-hydroxytetradecanoyl)-glucosaminyltransferase | UDP-2,3-bis(3-hydroxytetradecanoyl)glucosamine + Lipid X <=> UDP + Lipid A disaccharide | cytosol | 2.4.1.182 | MAGs_co_5657_fna11_8326_9393 | -
rxn03181_c0: ATP:2,3,2',3'-tetrakis(3-hydroxytetradecanoyl)-D-glucosaminyl-beta-D-1,6-glucosaminyl-alpha-phosphate 4-O'-phosphotransferase | ATP + Lipid A disaccharide => ADP + H+ + Lipid IV(A) | cytosol | 2.7.1.130 | MAGs_co_5657_fna9_42494_43387 | -